Thiamine metabolism in Corynebacterium pseudotuberculosis CIP 52.97
Subsystem of Path2Models BMID000000142413, a genome-scale metabolic model of Corynebacterium pseudotuberculosis CIP 52.97. It holds 4 reactions and 4 genes.
The model assigns no subsystems; reactions are grouped by the KEGG pathway of their KEGG reaction, so a group may be only a fragment of its pathway. Arrows are two-way because the pipeline did not curate directions.

- L-cysteine zwitterion + [Enzyme]-cysteine ⇌ L-alanine zwitterion + [Enzyme]-S-sulfanylcysteine in the intracellular. L-cysteine:[ThiI] sulfurtransferase (EC 2.8.1.7), encoded by CpCIP5297_0881 or CpCIP5297_1106.
- H(+) + pyruvate + D-glyceraldehyde 3-phosphate ⇌ CO(2) + 1-deoxy-D-xylulose 5-phosphate(2-) in the intracellular. 1-Deoxy-D-xylulose-5-phosphate pyruvate-lyase (carboxylating) (EC 2.2.1.7), encoded by CpCIP5297_1218.
- ATP + thiamine(1+) monophosphate(2-) ⇌ ADP + Thiamine diphosphate in the intracellular. ATP:thiamin-phosphate phosphotransferase (EC 2.7.4.16), encoded by CpCIP5297_0935.
- H2O + Thiamine diphosphate ⇌ H(+) + thiamine(1+) monophosphate(2-) + phosphate in the intracellular. Thiamin diphosphate phosphohydrolase (EC 3.6.1.15), encoded by CpCIP5297_0935.